A KEGG organism pathway
Organism: Salmonella enterica subsp. enterica serovar Bareilly (Prokaryotes > Bacteria > Enterobacteria > Salmonella)
Projected from a reference pathway through KEGG orthologs, so not all of it need apply to this organism.

## Reaction sequence 1
1. L-Valine <=> 3-Methyl-2-oxobutanoic acid. L-Valine + 2-Oxoglutarate <=> 3-Methyl-2-oxobutanoic acid + L-Glutamate (R01214, EC 2.6.1.42). Catalysed by branched-chain amino acid aminotransferase: SEEB0189_022820.
2. 3-Methyl-2-oxobutanoic acid => 2-Dehydropantoate. 5,10-Methylenetetrahydrofolate + 3-Methyl-2-oxobutanoic acid + H2O <=> Tetrahydrofolate + 2-Dehydropantoate (R01226, EC 2.1.2.11). Catalysed by 3-methyl-2-oxobutanoate hydroxymethyltransferase: panB (SEEB0189_018395).
3. 2-Dehydropantoate <=> (R)-Pantoate. (R)-Pantoate + NADP+ <=> 2-Dehydropantoate + NADPH + H+ (R02472, EC 1.1.1.169). Catalysed by 2-dehydropantoate 2-reductase: SEEB0189_006690, SEEB0189_017120.
4. New starting compound: L-Aspartate => beta-Alanine. L-Aspartate <=> beta-Alanine + CO2 (R00489, EC 4.1.1.11). Catalysed by aspartate 1-decarboxylase: SEEB0189_018405.
5. (R)-Pantoate + beta-Alanine => Pantothenate. ATP + (R)-Pantoate + beta-Alanine <=> AMP + Diphosphate + Pantothenate (R02473, EC 6.3.2.1). Catalysed by pantoate--beta-alanine ligase: panC (SEEB0189_018400).

## Reaction sequence 2
1. Pantothenate => D-4'-Phosphopantothenate. ATP + Pantothenate <=> ADP + D-4'-Phosphopantothenate (R03018, EC 2.7.1.33). Catalysed by type I pantothenate kinase: SEEB0189_021650.
2. D-4'-Phosphopantothenate => (R)-4'-Phosphopantothenoyl-L-cysteine. CTP + D-4'-Phosphopantothenate + L-Cysteine <=> CMP + Diphosphate + (R)-4'-Phosphopantothenoyl-L-cysteine (R04231, EC 6.3.2.5). Catalysed by phosphopantothenoylcysteine decarboxylase / phosphopantothenate---cysteine ligase: SEEB0189_001210.
3. (R)-4'-Phosphopantothenoyl-L-cysteine => Pantetheine 4'-phosphate. (R)-4'-Phosphopantothenoyl-L-cysteine <=> Pantetheine 4'-phosphate + CO2 (R03269, EC 4.1.1.36). Catalysed by phosphopantothenoylcysteine decarboxylase / phosphopantothenate---cysteine ligase: SEEB0189_001210.
4. Pantetheine 4'-phosphate <=> Dephospho-CoA. ATP + Pantetheine 4'-phosphate <=> Diphosphate + Dephospho-CoA (R03035, EC 2.7.7.3). Catalysed by pantetheine-phosphate adenylyltransferase: coaD (SEEB0189_001235).
5. Dephospho-CoA => CoA. ATP + Dephospho-CoA <=> ADP + CoA (R00130, EC 2.7.1.24). Catalysed by dephospho-CoA kinase: coaE (SEEB0189_018680).

## Further reactions
* Pantetheine 4'-phosphate <=> Dephospho-CoA. Dephospho-CoA + H2O <=> Pantetheine 4'-phosphate + AMP (R03036, EC 3.6.1.9). Catalysed by nucleoside triphosphate diphosphatase: mazG (SEEB0189_005385).
* CoA + Apo-[acyl-carrier protein] => Acyl-carrier protein + Adenosine 3',5'-bisphosphate. CoA + Apo-[acyl-carrier protein] <=> Adenosine 3',5'-bisphosphate + Acyl-carrier protein (R01625, EC 2.7.8.7, 2.7.8.-). Catalysed by holo-[acyl-carrier protein] synthase: acpS (SEEB0189_006670); enterobactin synthetase component D / holo-[acyl-carrier protein] synthase: SEEB0189_016360; 4'-phosphopantetheinyl transferase: SEEB0189_001965.
* Acyl-carrier protein => Pantetheine 4'-phosphate + Apo-[acyl-carrier protein]. Acyl-carrier protein + H2O <=> Pantetheine 4'-phosphate + Apo-[acyl-carrier protein] (R01623, EC 3.1.4.14). Catalysed by acyl carrier protein phosphodiesterase: SEEB0189_017280.
* Pyruvate => (S)-2-Acetolactate. (S)-2-Acetolactate + CO2 <=> 2 Pyruvate (R00226, EC 2.2.1.6). Catalysed by acetolactate synthase I/II/III large subunit: SEEB0189_000895, SEEB0189_018810, SEEB0189_022830; acetolactate synthase I/III small subunit: SEEB0189_000900, ilvH (SEEB0189_018805); acetolactate synthase II small subunit: ilvM (SEEB0189_022825).
* (S)-2-Acetolactate => (R)-2,3-Dihydroxy-3-methylbutanoate. (R)-2,3-Dihydroxy-3-methylbutanoate + NADP+ <=> (S)-2-Acetolactate + NADPH + H+ (R04439, EC 1.1.1.86). Catalysed by ketol-acid reductoisomerase: SEEB0189_022790.
* (R)-2,3-Dihydroxy-3-methylbutanoate => 3-Methyl-2-oxobutanoic acid. (R)-2,3-Dihydroxy-3-methylbutanoate <=> 3-Methyl-2-oxobutanoic acid + H2O (R04441, EC 4.2.1.9). Catalysed by dihydroxy-acid dehydratase: SEEB0189_002220, SEEB0189_022815.
* 5,6-Dihydrouracil <=> Uracil. 5,6-Dihydrouracil + NAD+ <=> Uracil + NADH + H+ (R00977, EC 1.3.1.1). Catalysed by dihydropyrimidine dehydrogenase (NAD+) subunit PreT: SEEB0189_008580; dihydropyrimidine dehydrogenase (NAD+) subunit PreA: SEEB0189_008575.
* Pantetheine => Pantetheine 4'-phosphate. ATP + Pantetheine <=> ADP + Pantetheine 4'-phosphate (R02971, EC 2.7.1.33). Catalysed by type I pantothenate kinase: SEEB0189_021650.
* N-((R)-Pantothenoyl)-L-cysteine => (R)-4'-Phosphopantothenoyl-L-cysteine. ATP + N-((R)-Pantothenoyl)-L-cysteine <=> ADP + (R)-4'-Phosphopantothenoyl-L-cysteine (R04391, EC 2.7.1.33). Catalysed by type I pantothenate kinase: SEEB0189_021650.

The pathway described above: Pantothenate and CoA biosynthesis - Salmonella enterica subsp. enterica serovar Bareilly
KEGG pathway seeb00770
Class: Metabolism > Metabolism of cofactors and vitamins

## Modules complete in this genome
* Valine/isoleucine biosynthesis, pyruvate => valine / 2-oxobutanoate => isoleucine (M00019)
* Pantothenate biosynthesis, valine/L-aspartate => pantothenate (M00119)
* Coenzyme A biosynthesis, pantothenate => CoA (M00120)
